Organism: Rattus norvegicus
Category: Metabolic

Description:
A triglyceride (TG, triacylglycerol, TAG, or triacylglyceride) is an ester derived from glycerol and three fatty acids. Triglycerides are the main constituents of body fat in humans and other animals, as well as vegetable fat. They are also present in the blood to enable the bidirectional transference of adipose fat and blood glucose from the liver, and are a major component of human skin oils (Wikipedia). De novo biosynthesis of triglycerides is also known as the phosphatidic acid pathway, and it is mainly associated with the liver and adipose tissue. All membrane-localized enzymes are coloured dark green in the image. First, dihydroxyacetone phosphate (or glycerone phosphate) from glycolysis is used by the cytosolic enzyme glycerol-3-phosphate dehydrogenase [NAD(+)] to synthesize sn-glycerol 3-phosphate. Second, the mitochondrial outer membrane enzyme glycerol-3-phosphate acyltransferase esterifies an acyl-group to the sn-1 position of sn-glycerol 3-phosphate to form 1-acyl-sn-glycerol 3-phosphate (lysophosphatidic acid or LPA). The next three steps are localized to the endoplasmic reticulum membrane. The enzyme 1-acyl-sn-glycerol-3-phosphate acyltransferase converts LPA into phosphatidic acid (1,2-diacyl-sn-glycerol 3-phosphate) by esterifying an acyl-group to the sn-2 position of the glycerol backbone. Next, magnesium-dependent phosphatidate phosphatase catalyzes the conversion of phosphatidic acid into diacylglycerol. Last, the enzyme diacylglycerol O-acyltransferase synthesizes triacylglycerol from diacylglycerol and a fatty acyl-CoA.

Proteins:
Glycerol-3-phosphate dehydrogenase [NAD(+)] (Gpd1l, D3ZAP9); Glycerol-3-phosphate acyltransferase 2, mitochondrial (Gpat2, D3ZI76); 1-acylglycerol-3-phosphate O-acyltransferase 1; Lipin 2; Diacylglycerol O-acyltransferase 1 (Dgat1, Q9ERM3)

Metabolites:
Arachidonyl-CoA; Coenzyme A; DG(18:3(6Z,9Z,12Z)/20:4(5Z,8Z,11Z,14Z)/0:0); Dihydroxyacetone phosphate; Erucoyl-CoA; Glycerol 3-phosphate; Hydrogen Ion; LPA(18:3(6Z,9Z,12Z)/0:0); NAD; NADH; PA(18:3(6Z,9Z,12Z)/20:4(5Z,8Z,11Z,14Z)); Phosphate; TG(18:3(6Z,9Z,12Z)/20:4(5Z,8Z,11Z,14Z)/22:1(13Z)); Water; gamma-Linolenoyl-CoA

Reactions and transport:
1. NADH + Dihydroxyacetone phosphate + Hydrogen Ion => NAD + Glycerol 3-phosphate; enzyme: Glycerol-3-phosphate dehydrogenase [NAD(+)], cytoplasmic (Gpd1l)
2. gamma-Linolenoyl-CoA + Glycerol 3-phosphate => Coenzyme A + LPA(18:3(6Z,9Z,12Z)/0:0); enzyme: Glycerol-3-phosphate acyltransferase 2, mitochondrial (Gpat2)
3. Transport: LPA(18:3(6Z,9Z,12Z)/0:0) [Mitochondrial Outer Membrane] => LPA(18:3(6Z,9Z,12Z)/0:0) [Endoplasmic Reticulum Membrane]
4. Arachidonyl-CoA + LPA(18:3(6Z,9Z,12Z)/0:0) => Coenzyme A + PA(18:3(6Z,9Z,12Z)/20:4(5Z,8Z,11Z,14Z)); enzyme: 1-acylglycerol-3-phosphate O-acyltransferase 1
5. Water + PA(18:3(6Z,9Z,12Z)/20:4(5Z,8Z,11Z,14Z)) => DG(18:3(6Z,9Z,12Z)/20:4(5Z,8Z,11Z,14Z)/0:0) + Phosphate; enzyme: Lipin 2
6. DG(18:3(6Z,9Z,12Z)/20:4(5Z,8Z,11Z,14Z)/0:0) + Erucoyl-CoA => Coenzyme A + TG(18:3(6Z,9Z,12Z)/20:4(5Z,8Z,11Z,14Z)/22:1(13Z)); enzyme: Diacylglycerol O-acyltransferase (Dgat1)

Linked pathways:
Glycolysis via Dihydroxyacetone phosphate

Pathway: De Novo Triacylglycerol Biosynthesis TG(18:3(6Z,9Z,12Z)/20:4(5Z,8Z,11Z,14Z)/22:1(13Z)) (SMP0091020, PW092040)